Fatty acid metabolism - Candidatus Purcelliella pentastirinorum
KEGG pathway ppet01212
Organism: Candidatus Purcelliella pentastirinorum (Prokaryotes > Bacteria > Enterobacteria > Purcelliella)
Projected from a reference pathway through KEGG orthologs, so not all of it need apply to this organism.
Class: Pathway map

Fatty acid biosynthesis, elongation (module M00083, complete in this genome):
1) Acetyl-[acyl-carrier protein] + Malonyl-[acyl-carrier protein] => Acetoacetyl-[acp]. Acetyl-[acyl-carrier protein] + Malonyl-[acyl-carrier protein] <=> Acetoacetyl-[acp] + CO2 + Acyl-carrier protein (R04355, EC 2.3.1.179, 2.3.1.41). Catalysed by 3-oxoacyl-[acyl-carrier-protein] synthase I: C9I82_302; 3-oxoacyl-[acyl-carrier-protein] synthase II: C9I82_144.
2) Acetoacetyl-[acp] => (3R)-3-Hydroxybutanoyl-[acyl-carrier protein]. (3R)-3-Hydroxybutanoyl-[acyl-carrier protein] + NADP+ <=> Acetoacetyl-[acp] + NADPH + H+ (R04533, EC 1.1.1.100). Catalysed by 3-oxoacyl-[acyl-carrier protein] reductase: C9I82_142.
3) (3R)-3-Hydroxybutanoyl-[acyl-carrier protein] => But-2-enoyl-[acyl-carrier protein]. (3R)-3-Hydroxybutanoyl-[acyl-carrier protein] <=> But-2-enoyl-[acyl-carrier protein] + H2O (R04428, EC 4.2.1.59). Catalysed by 3-hydroxyacyl-[acyl-carrier protein] dehydratase / trans-2-decenoyl-[acyl-carrier protein] isomerase: C9I82_308; 3-hydroxyacyl-[acyl-carrier-protein] dehydratase: C9I82_066.
4) But-2-enoyl-[acyl-carrier protein] => Butyryl-[acp]. Butyryl-[acp] + NAD+ <=> But-2-enoyl-[acyl-carrier protein] + NADH + H+ (R04429, EC 1.3.1.9). Catalysed by enoyl-[acyl-carrier protein] reductase I: C9I82_362. Alternatively: Butyryl-[acp] + NADP+ <=> But-2-enoyl-[acyl-carrier protein] + NADPH + H+ (R04430, EC 1.3.1.10). Catalysed by enoyl-[acyl-carrier protein] reductase I: C9I82_362.
5) Butyryl-[acp] + Malonyl-[acyl-carrier protein] => 3-Oxohexanoyl-[acp]. Butyryl-[acp] + Malonyl-[acyl-carrier protein] <=> 3-Oxohexanoyl-[acp] + CO2 + Acyl-carrier protein (R04952, EC 2.3.1.179, 2.3.1.41). Catalysed by 3-oxoacyl-[acyl-carrier-protein] synthase I: C9I82_302; 3-oxoacyl-[acyl-carrier-protein] synthase II: C9I82_144.
6) 3-Oxohexanoyl-[acp] => (3R)-3-Hydroxyhexanoyl-[acyl-carrier protein]. (3R)-3-Hydroxyhexanoyl-[acyl-carrier protein] + NADP+ <=> 3-Oxohexanoyl-[acp] + NADPH + H+ (R04953, EC 1.1.1.100). Catalysed by 3-oxoacyl-[acyl-carrier protein] reductase: C9I82_142.
7) (3R)-3-Hydroxyhexanoyl-[acyl-carrier protein] => trans-Hex-2-enoyl-[acp]. (3R)-3-Hydroxyhexanoyl-[acyl-carrier protein] <=> trans-Hex-2-enoyl-[acp] + H2O (R04954, EC 4.2.1.59). Catalysed by 3-hydroxyacyl-[acyl-carrier protein] dehydratase / trans-2-decenoyl-[acyl-carrier protein] isomerase: C9I82_308; 3-hydroxyacyl-[acyl-carrier-protein] dehydratase: C9I82_066.
8) trans-Hex-2-enoyl-[acp] => Hexanoyl-[acp]. Hexanoyl-[acp] + NAD+ <=> trans-Hex-2-enoyl-[acp] + NADH + H+ (R04955, EC 1.3.1.9). Catalysed by enoyl-[acyl-carrier protein] reductase I: C9I82_362. Alternatively: Hexanoyl-[acp] + NADP+ <=> trans-Hex-2-enoyl-[acp] + NADPH + H+ (R04956, EC 1.3.1.10). Catalysed by enoyl-[acyl-carrier protein] reductase I: C9I82_362.
9) Hexanoyl-[acp] + Malonyl-[acyl-carrier protein] => 3-Oxooctanoyl-[acp]. Hexanoyl-[acp] + Malonyl-[acyl-carrier protein] <=> 3-Oxooctanoyl-[acp] + CO2 + Acyl-carrier protein (R04957, EC 2.3.1.179, 2.3.1.41). Catalysed by 3-oxoacyl-[acyl-carrier-protein] synthase I: C9I82_302; 3-oxoacyl-[acyl-carrier-protein] synthase II: C9I82_144.
10) 3-Oxooctanoyl-[acp] => (3R)-3-Hydroxyoctanoyl-[acyl-carrier protein]. (3R)-3-Hydroxyoctanoyl-[acyl-carrier protein] + NADP+ <=> 3-Oxooctanoyl-[acp] + NADPH + H+ (R04536, EC 1.1.1.100). Catalysed by 3-oxoacyl-[acyl-carrier protein] reductase: C9I82_142.
11) (3R)-3-Hydroxyoctanoyl-[acyl-carrier protein] => trans-Oct-2-enoyl-[acp]. (3R)-3-Hydroxyoctanoyl-[acyl-carrier protein] <=> trans-Oct-2-enoyl-[acp] + H2O (R04537, EC 4.2.1.59). Catalysed by 3-hydroxyacyl-[acyl-carrier protein] dehydratase / trans-2-decenoyl-[acyl-carrier protein] isomerase: C9I82_308; 3-hydroxyacyl-[acyl-carrier-protein] dehydratase: C9I82_066.
12) trans-Oct-2-enoyl-[acp] => Octanoyl-[acp]. Octanoyl-[acp] + NAD+ <=> trans-Oct-2-enoyl-[acp] + NADH + H+ (R04958, EC 1.3.1.9). Catalysed by enoyl-[acyl-carrier protein] reductase I: C9I82_362. Alternatively: Octanoyl-[acp] + NADP+ <=> trans-Oct-2-enoyl-[acp] + NADPH + H+ (R04959, EC 1.3.1.10). Catalysed by enoyl-[acyl-carrier protein] reductase I: C9I82_362.
13) Octanoyl-[acp] + Malonyl-[acyl-carrier protein] => 3-Oxodecanoyl-[acp]. Octanoyl-[acp] + Malonyl-[acyl-carrier protein] <=> 3-Oxodecanoyl-[acp] + CO2 + Acyl-carrier protein (R04960, EC 2.3.1.179, 2.3.1.41). Catalysed by 3-oxoacyl-[acyl-carrier-protein] synthase I: C9I82_302; 3-oxoacyl-[acyl-carrier-protein] synthase II: C9I82_144.
14) 3-Oxodecanoyl-[acp] => (3R)-3-Hydroxydecanoyl-[acyl-carrier protein]. (3R)-3-Hydroxydecanoyl-[acyl-carrier protein] + NADP+ <=> 3-Oxodecanoyl-[acp] + NADPH (R04534, EC 1.1.1.100). Catalysed by 3-oxoacyl-[acyl-carrier protein] reductase: C9I82_142.
15) (3R)-3-Hydroxydecanoyl-[acyl-carrier protein] => trans-Dec-2-enoyl-[acp]. (3R)-3-Hydroxydecanoyl-[acyl-carrier protein] <=> trans-Dec-2-enoyl-[acp] + H2O (R04535, EC 4.2.1.59). Catalysed by 3-hydroxyacyl-[acyl-carrier protein] dehydratase / trans-2-decenoyl-[acyl-carrier protein] isomerase: C9I82_308; 3-hydroxyacyl-[acyl-carrier-protein] dehydratase: C9I82_066.
16) trans-Dec-2-enoyl-[acp] => Decanoyl-[acp]. Decanoyl-[acp] + NAD+ <=> trans-Dec-2-enoyl-[acp] + NADH + H+ (R04961, EC 1.3.1.9). Catalysed by enoyl-[acyl-carrier protein] reductase I: C9I82_362. Alternatively: Decanoyl-[acp] + NADP+ <=> trans-Dec-2-enoyl-[acp] + NADPH + H+ (R04962, EC 1.3.1.10). Catalysed by enoyl-[acyl-carrier protein] reductase I: C9I82_362.
17) Decanoyl-[acp] + Malonyl-[acyl-carrier protein] => 3-Oxododecanoyl-[acp]. Decanoyl-[acp] + Malonyl-[acyl-carrier protein] <=> 3-Oxododecanoyl-[acp] + CO2 + Acyl-carrier protein (R04963, EC 2.3.1.179, 2.3.1.41). Catalysed by 3-oxoacyl-[acyl-carrier-protein] synthase I: C9I82_302; 3-oxoacyl-[acyl-carrier-protein] synthase II: C9I82_144.
18) 3-Oxododecanoyl-[acp] => (3R)-3-Hydroxydodecanoyl-[acyl-carrier protein]. (3R)-3-Hydroxydodecanoyl-[acyl-carrier protein] + NADP+ <=> 3-Oxododecanoyl-[acp] + NADPH + H+ (R04964, EC 1.1.1.100). Catalysed by 3-oxoacyl-[acyl-carrier protein] reductase: C9I82_142.
19) (3R)-3-Hydroxydodecanoyl-[acyl-carrier protein] => trans-Dodec-2-enoyl-[acp]. (3R)-3-Hydroxydodecanoyl-[acyl-carrier protein] <=> trans-Dodec-2-enoyl-[acp] + H2O (R04965, EC 4.2.1.59). Catalysed by 3-hydroxyacyl-[acyl-carrier protein] dehydratase / trans-2-decenoyl-[acyl-carrier protein] isomerase: C9I82_308; 3-hydroxyacyl-[acyl-carrier-protein] dehydratase: C9I82_066.
20) trans-Dodec-2-enoyl-[acp] => Dodecanoyl-[acyl-carrier protein]. Dodecanoyl-[acyl-carrier protein] + NAD+ <=> trans-Dodec-2-enoyl-[acp] + NADH + H+ (R04724, EC 1.3.1.9). Catalysed by enoyl-[acyl-carrier protein] reductase I: C9I82_362. Alternatively: Dodecanoyl-[acyl-carrier protein] + NADP+ <=> trans-Dodec-2-enoyl-[acp] + NADPH + H+ (R04725, EC 1.3.1.10). Catalysed by enoyl-[acyl-carrier protein] reductase I: C9I82_362.
21) Dodecanoyl-[acyl-carrier protein] + Malonyl-[acyl-carrier protein] => 3-Oxotetradecanoyl-[acp]. Dodecanoyl-[acyl-carrier protein] + Malonyl-[acyl-carrier protein] <=> 3-Oxotetradecanoyl-[acp] + CO2 + Acyl-carrier protein (R04726, EC 2.3.1.179, 2.3.1.41). Catalysed by 3-oxoacyl-[acyl-carrier-protein] synthase I: C9I82_302; 3-oxoacyl-[acyl-carrier-protein] synthase II: C9I82_144.
22) 3-Oxotetradecanoyl-[acp] => (3R)-3-Hydroxytetradecanoyl-[acyl-carrier protein]. (3R)-3-Hydroxytetradecanoyl-[acyl-carrier protein] + NADP+ <=> 3-Oxotetradecanoyl-[acp] + NADPH + H+ (R04566, EC 1.1.1.100). Catalysed by 3-oxoacyl-[acyl-carrier protein] reductase: C9I82_142.
23) (3R)-3-Hydroxytetradecanoyl-[acyl-carrier protein] => trans-Tetradec-2-enoyl-[acp]. (3R)-3-Hydroxytetradecanoyl-[acyl-carrier protein] <=> trans-Tetradec-2-enoyl-[acp] + H2O (R04568, EC 4.2.1.59). Catalysed by 3-hydroxyacyl-[acyl-carrier protein] dehydratase / trans-2-decenoyl-[acyl-carrier protein] isomerase: C9I82_308; 3-hydroxyacyl-[acyl-carrier-protein] dehydratase: C9I82_066.
24) trans-Tetradec-2-enoyl-[acp] => Tetradecanoyl-[acp]. Tetradecanoyl-[acp] + NAD+ <=> trans-Tetradec-2-enoyl-[acp] + NADH + H+ (R04966, EC 1.3.1.9). Catalysed by enoyl-[acyl-carrier protein] reductase I: C9I82_362. Alternatively: Tetradecanoyl-[acp] + NADP+ <=> trans-Tetradec-2-enoyl-[acp] + NADPH + H+ (R04967, EC 1.3.1.10). Catalysed by enoyl-[acyl-carrier protein] reductase I: C9I82_362.
25) Tetradecanoyl-[acp] + Malonyl-[acyl-carrier protein] => 3-Oxohexadecanoyl-[acp]. Tetradecanoyl-[acp] + Malonyl-[acyl-carrier protein] <=> 3-Oxohexadecanoyl-[acp] + CO2 + Acyl-carrier protein (R04968, EC 2.3.1.179, 2.3.1.41). Catalysed by 3-oxoacyl-[acyl-carrier-protein] synthase I: C9I82_302; 3-oxoacyl-[acyl-carrier-protein] synthase II: C9I82_144.
26) 3-Oxohexadecanoyl-[acp] => (3R)-3-Hydroxypalmitoyl-[acyl-carrier protein]. (3R)-3-Hydroxypalmitoyl-[acyl-carrier protein] + NADP+ <=> 3-Oxohexadecanoyl-[acp] + NADPH + H+ (R04543, EC 1.1.1.100). Catalysed by 3-oxoacyl-[acyl-carrier protein] reductase: C9I82_142.
27) (3R)-3-Hydroxypalmitoyl-[acyl-carrier protein] => trans-Hexadec-2-enoyl-[acp]. (3R)-3-Hydroxypalmitoyl-[acyl-carrier protein] <=> trans-Hexadec-2-enoyl-[acp] + H2O (R04544, EC 4.2.1.59). Catalysed by 3-hydroxyacyl-[acyl-carrier protein] dehydratase / trans-2-decenoyl-[acyl-carrier protein] isomerase: C9I82_308; 3-hydroxyacyl-[acyl-carrier-protein] dehydratase: C9I82_066.
28) trans-Hexadec-2-enoyl-[acp] => Hexadecanoyl-[acp]. Hexadecanoyl-[acp] + NAD+ <=> trans-Hexadec-2-enoyl-[acp] + NADH + H+ (R04969, EC 1.3.1.9). Catalysed by enoyl-[acyl-carrier protein] reductase I: C9I82_362. Alternatively: Hexadecanoyl-[acp] + NADP+ <=> trans-Hexadec-2-enoyl-[acp] + NADPH + H+ (R04970, EC 1.3.1.10). Catalysed by enoyl-[acyl-carrier protein] reductase I: C9I82_362.

Fatty acid biosynthesis, initiation (module M00082, complete in this genome):
1) Acetyl-CoA => Malonyl-CoA. ATP + Acetyl-CoA + HCO3- <=> ADP + Orthophosphate + Malonyl-CoA (R00742, EC 6.4.1.2). Catalysed by acetyl-CoA carboxylase, biotin carboxylase subunit: C9I82_136; acetyl-CoA carboxylase carboxyl transferase subunit alpha: C9I82_064; acetyl-CoA carboxylase carboxyl transferase subunit beta: C9I82_296; acetyl-CoA carboxylase biotin carboxyl carrier protein: C9I82_135.
2) Malonyl-CoA => Malonyl-[acyl-carrier protein]. Malonyl-CoA + Acyl-carrier protein <=> CoA + Malonyl-[acyl-carrier protein] (R01626, EC 2.3.1.39). Catalysed by [acyl-carrier-protein] S-malonyltransferase: C9I82_141.
3) From the substrate of step 1: Acetyl-CoA => Acetyl-[acyl-carrier protein]. Reaction R01624. No gene is listed for this step.
4) Acetyl-[acyl-carrier protein] + Malonyl-[acyl-carrier protein] => Acetoacetyl-[acp]. Reaction R04355 (C9I82_302, C9I82_144), as in step 1 of module M00083.
- Alternative to steps 3-4: Acetyl-CoA + Malonyl-[acyl-carrier protein] => Acetoacetyl-[acp]. Acetyl-CoA + Malonyl-[acyl-carrier protein] <=> Acetoacetyl-[acp] + CoA + CO2 (R10707, EC 2.3.1.180). Catalysed by 3-oxoacyl-[acyl-carrier-protein] synthase III: C9I82_140.

Further reactions:
- Hexadecanoyl-[acp] => 3-Oxostearoyl-[acp]. Hexadecanoyl-[acp] + Malonyl-[acyl-carrier protein] <=> 3-Oxostearoyl-[acp] + Acyl-carrier protein + CO2 (R07762, EC 2.3.1.179, 2.3.1.41). Catalysed by 3-oxoacyl-[acyl-carrier-protein] synthase I: C9I82_302; 3-oxoacyl-[acyl-carrier-protein] synthase II: C9I82_144.
- 3-Oxostearoyl-[acp] => (3R)-3-Hydroxyoctadecanoyl-[acyl-carrier protein]. 3-Oxostearoyl-[acp] + NADPH + H+ <=> (3R)-3-Hydroxyoctadecanoyl-[acyl-carrier protein] + NADP+ (R07763, EC 1.1.1.100). Catalysed by 3-oxoacyl-[acyl-carrier protein] reductase: C9I82_142.
- (3R)-3-Hydroxyoctadecanoyl-[acyl-carrier protein] => (2E)-Octadecenoyl-[acp]. (3R)-3-Hydroxyoctadecanoyl-[acyl-carrier protein] <=> (2E)-Octadecenoyl-[acp] + H2O (R07764, EC 2.3.1.-, 4.2.1.-). Catalysed by 3-hydroxyacyl-[acyl-carrier-protein] dehydratase: C9I82_066.
- (2E)-Octadecenoyl-[acp] => Octadecanoyl-[acyl-carrier protein]. (2E)-Octadecenoyl-[acp] + NADH + H+ <=> Octadecanoyl-[acyl-carrier protein] + NAD+ (R07765, EC 1.3.1.9). Catalysed by enoyl-[acyl-carrier protein] reductase I: C9I82_362.

Modules complete in this genome:
- Fatty acid biosynthesis, initiation (M00082)
- Fatty acid biosynthesis, elongation (M00083)
